Phosphatidylcholine Biosynthesis PC(16:1(9Z)/20:3(8Z,11Z,14Z)) (SMP0014348, PW015219)

Organism: Homo sapiens
Category: Metabolite Pathway / Metabolic

Reactions and transport:
1. Ethanolamine + Adenosine triphosphate => Adenosine diphosphate + Hydrogen Ion + O-Phosphoethanolamine; enzyme: Choline kinase alpha (CHKA); EC 2.7.1.82
2. Cytidine triphosphate + O-Phosphoethanolamine => CDP-Ethanolamine + Pyrophosphate; enzyme: Ethanolamine-phosphate cytidylyltransferase (PCYT2); EC 2.7.7.14
3. CDP-Ethanolamine + DG(16:1(9Z)/20:3(8Z,11Z,14Z)/0:0) => Cytidine monophosphate + PE(16:1(9Z)/20:3(8Z,11Z,14Z)); enzyme: Choline/ethanolaminephosphotransferase 1 (CEPT1)
4. PE(16:1(9Z)/20:3(8Z,11Z,14Z)) + S-Adenosylmethionine => S-Adenosylhomocysteine + PE-NMe(16:1(9Z)/20:3(8Z,11Z,14Z)); enzyme: Phosphatidylethanolamine N-methyltransferase (PEMT)
5. PE-NMe(16:1(9Z)/20:3(8Z,11Z,14Z)) + S-Adenosylmethionine => S-Adenosylhomocysteine + PE-NMe2(16:1(9Z)/20:3(8Z,11Z,14Z)); enzyme: Phosphatidylethanolamine N-methyltransferase (PEMT); EC 2.1.1.71
6. PE-NMe2(16:1(9Z)/20:3(8Z,11Z,14Z)) + S-Adenosylmethionine => S-Adenosylhomocysteine + PC(16:1(9Z)/20:3(8Z,11Z,14Z)); enzyme: Phosphatidylethanolamine N-methyltransferase (PEMT); EC 2.1.1.71
7. Choline + Adenosine triphosphate => Adenosine diphosphate + Phosphorylcholine; enzyme: Choline kinase alpha (CHKA)
8. Cytidine triphosphate + Phosphorylcholine => CDP-Choline + Pyrophosphate; enzyme: Choline-phosphate cytidylyltransferase A (PCYT1A); EC 2.7.7.15
9. CDP-Choline + DG(16:1(9Z)/20:3(8Z,11Z,14Z)/0:0) => Cytidine monophosphate + Hydrogen Ion + PC(16:1(9Z)/20:3(8Z,11Z,14Z)); enzyme: Choline/ethanolaminephosphotransferase 1 (CEPT1)
10. PS(16:1(9Z)/20:3(8Z,11Z,14Z)) => PE(16:1(9Z)/20:3(8Z,11Z,14Z)) + Carbon dioxide; enzyme: Phosphatidylserine decarboxylase proenzyme (PISD)

Proteins:
Phosphatidylethanolamine N-methyltransferase (PEMT, Q9UBM1); Phosphatidylserine decarboxylase proenzyme (PISD, Q9UG56); Ethanolamine-phosphate cytidylyltransferase (PCYT2, Q99447); Choline/ethanolaminephosphotransferase 1 (CEPT1, Q9Y6K0); Choline kinase alpha (CHKA, P35790); Choline-phosphate cytidylyltransferase A (PCYT1A, P49585)

Metabolites:
Adenosine diphosphate; Adenosine triphosphate; CDP-Choline; CDP-Ethanolamine; Carbon dioxide; Choline; Cytidine monophosphate; Cytidine triphosphate; DG(16:1(9Z)/20:3(8Z,11Z,14Z)/0:0); Ethanolamine; Hydrogen Ion; O-Phosphoethanolamine; PC(16:1(9Z)/20:3(8Z,11Z,14Z)); PE(16:1(9Z)/20:3(8Z,11Z,14Z)); PE-NMe(16:1(9Z)/20:3(8Z,11Z,14Z)); PE-NMe2(16:1(9Z)/20:3(8Z,11Z,14Z)); PS(16:1(9Z)/20:3(8Z,11Z,14Z)); Phosphorylcholine; Pyrophosphate; S-Adenosylhomocysteine; S-Adenosylmethionine

Description:
Phosphatidylcholines (PC) are a class of phospholipids that incorporate a phosphocholine headgroup into a diacylglycerol backbone. They are the most abundant phospholipid in eukaryotic cell membranes and has both structural and signalling roles. In eukaryotes, there exist two phosphatidylcholine biosynthesis pathways: the Kennedy pathway and the methylation pathway. The Kennedy pathway begins with the direct phosphorylation of free choline into phosphocholine followed by conversion into CDP-choline and subsequently phosphatidylcholine. It is the major synthesis route in animals. The methylation pathway involves the 3 successive methylations of phosphatidylethanolamine to form phosphatidylcholine. The first reaction of the Kennedy pathway involves the cytosol-localized enzyme choline/ethanolamine kinase catalyzing the conversion of choline into phosphocholine. Second, choline-phosphate cytidylyltransferase, localized to the endoplasmic reticulum membrane, catalyzes the conversion of phosphocholine to CDP-choline. Last, choline/ethanolaminephosphotransferase catalyzes phosphatidylcholine biosynthesis from CDP-choline. It requires either magnesium or manganese ions as cofactors. A parallel Kennedy pathway forms phosphatidylethanolamine from ethanolamine - the only difference being a different enzyme, ethanolamine-phosphate cytidylyltransferase, catalyzing the second step. Phosphatidylethanolamine is also synthesized from phosphatidylserine in the mitochondrial membrane by phosphatidylserine decarboxylase. Phosphatidylethanolamine funnels into the methylation pathway in which phosphatidylethanolamine N-methyltransferase (PEMT) then catalyzes three sequential N-methylation steps to convert phosphatidylethanolamine to phosphatidylcholine. PEMT uses S-adenosyl-L-methionine as a methyl donor.

References:
PMID 19915674, PMID 22791820, PMID 10893425, PMID 24387990, PMID 24387991, PMID 7918629, PMID 9083101, PMID 14702039